Cardiolipin Biosynthesis CL(i-13:0/a-13:0/a-15:0/i-15:0) (SMP0055307, PW056224)

Organism: Homo sapiens
Category: Disease

Description:
Cardiolipin (CL) is an important component of the inner mitochondrial membrane where it constitutes about 20% of the total lipid composition. It is essential for the optimal function of numerous enzymes that are involved in mitochondrial energy metabolism. (Wikipedia) Cardiolipin biosynthesis occurs mainly in the mitochondria, but there also exists an alternative synthesis route for CDP-diacylglycerol that takes place in the endoplasmic reticulum. This second route may supplement this pathway. All membrane-localized enzymes are coloured dark green in the image. First, dihydroxyacetone phosphate (or glycerone phosphate) from glycolysis is used by the cytosolic enzyme glycerol-3-phosphate dehydrogenase [NAD(+)] to synthesize sn-glycerol 3-phosphate. Second, the mitochondrial outer membrane enzyme glycerol-3-phosphate acyltransferase esterifies an acyl-group to the sn-1 position of sn-glycerol 3-phosphate to form 1-acyl-sn-glycerol 3-phosphate (lysophosphatidic acid or LPA). Third, the enzyme 1-acyl-sn-glycerol-3-phosphate acyltransferase converts LPA into phosphatidic acid (PA or 1,2-diacyl-sn-glycerol 3-phosphate) by esterifying an acyl-group to the sn-2 position of the glycerol backbone. PA is then transferred to the inner mitochondrial membrane to continue cardiolipin synthesis. Fourth, magnesium-dependent phosphatidate cytidylyltransferase catalyzes the conversion of PA into CDP-diacylglycerol. Fifth, CDP-diacylglycerol--glycerol-3-phosphate 3-phosphatidyltransferase synthesizes phosphatidylglycerophosphate (PGP). Sixth, phosphatidylglycerophosphatase and protein-tyrosine phosphatase dephosphorylates PGP to form phosphatidylglycerol (PG). Last, cardiolipin synthase catalyzes the synthesis of cardiolipin by transferring a phosphatidyl group from a second CDP-diacylglycerol to PG. It requires a divalent metal cation cofactor. Newly synthesized cardiolipins undergo remodeling, a process carried out by the enzyme tafazzin. A mutated tafazzin gene disrupts this post-synthetic remodeling and causes Barth syndrome (BTHS), an X-linked human disease (PMID: 16973164). BTHS patients seem to lack acyl specificity and consequently, many potential cardiolipin species can exist (PMID: 16226238).

Proteins:
Phosphatidate cytidylyltransferase 2 (CDS2, O95674); Cardiolipin synthase (CRLS1, Q9UJA2); CDP-diacylglycerol--glycerol-3-phosphate 3-phosphatidyltransferase, mitochondrial (PGS1, Q32NB8); Glycerol-3-phosphate acyltransferase 1, mitochondrial (GPAM, Q9HCL2); Glycerol-3-phosphate dehydrogenase [NAD(+)], cytoplasmic (GPD1, P21695); Phosphatidylglycerophosphatase and protein-tyrosine phosphatase 1 (PTPMT1, Q8WUK0); 1-acyl-sn-glycerol-3-phosphate acyltransferase epsilon (AGPAT5, Q9NUQ2)

Metabolites:
Anteisotridecanoyl-CoA; CDP-DG(a-15:0/i-15:0); CDP-DG(i-13:0/a-13:0); CL(i-13:0/a-13:0/a-15:0/i-15:0); Coenzyme A; Cytidine monophosphate; Cytidine triphosphate; Dihydroxyacetone phosphate; Glycerol 3-phosphate; Hydrogen Ion; Isotridecanoyl-CoA; LPA(i-13:0/0:0); NAD; NADH; PA(i-13:0/a-13:0); PG(i-13:0/a-13:0); PGP(i-13:0/a-13:0); Phosphate; Pyrophosphate; Water

Steps:
1. NADH + Dihydroxyacetone phosphate + Hydrogen Ion => NAD + Glycerol 3-phosphate; enzyme: Glycerol-3-phosphate dehydrogenase [NAD(+)], cytoplasmic (GPD1)
2. Isotridecanoyl-CoA + Glycerol 3-phosphate => Coenzyme A + LPA(i-13:0/0:0); enzyme: Glycerol-3-phosphate acyltransferase 1, mitochondrial (GPAM)
3. Anteisotridecanoyl-CoA + LPA(i-13:0/0:0) => Coenzyme A + PA(i-13:0/a-13:0); enzyme: 1-acyl-sn-glycerol-3-phosphate acyltransferase epsilon (AGPAT5)
4. Cytidine triphosphate + PA(i-13:0/a-13:0) => CDP-DG(i-13:0/a-13:0) + Pyrophosphate; enzyme: Phosphatidate cytidylyltransferase 2 (CDS2); EC 2.7.7.41
5. CDP-DG(i-13:0/a-13:0) + Glycerol 3-phosphate => Cytidine monophosphate + PGP(i-13:0/a-13:0); enzyme: CDP-diacylglycerol--glycerol-3-phosphate 3-phosphatidyltransferase, mitochondrial (PGS1); EC 2.7.8.5
6. PGP(i-13:0/a-13:0) + Water => PG(i-13:0/a-13:0) + Phosphate; enzyme: Phosphatidylglycerophosphatase and protein-tyrosine phosphatase 1 (PTPMT1)
7. CDP-DG(a-15:0/i-15:0) + PG(i-13:0/a-13:0) => Cytidine monophosphate + CL(i-13:0/a-13:0/a-15:0/i-15:0); enzyme: Cardiolipin synthase (CRLS1)

Linked pathways:
Glycolysis via Dihydroxyacetone phosphate

References:
PMID 16678169, PMID 21173190, PMID 22409430, PMID 18238778, PMID 16460752, PMID 24549054, PMID 7772607, PMID 14702039, PMID 17974005